Methionine Metabolism in Gemella haemolysans ATCC 10379
Subsystem of EMBL GEMs Gemella haemolysans ATCC 10379, a genome-scale metabolic model of Gemella haemolysans ATCC 10379. It holds 18 reactions and 13 genes.
The model file names no subsystems; reactions are grouped by the subsystem or pathway that their identifiers have in BiGG, VMH, KEGG or MetaCyc, so a group may be only a fragment of its pathway.

reaction | equation | compartment | EC | gene rule | PMID
Homoserine O trans acetylase | Acetyl-CoA + L-Homoserine ⇌ CoA + O Acetyl L homoserine | cytosol | 2.3.1.31 | F4V11_RS04035 or F4V11_RS04560 | -
O acetylhomoserine  thiol  lyase | Hydrogen sulfide + O Acetyl L homoserine → Acetate + H+ + L-Homocysteine | cytosol | 2.5.1.49 | F4V11_RS04035 | -
Homocysteine S-methyltransferase | S-Adenosyl-L-methionine + L-Homocysteine → S-Adenosyl-L-homocysteine + H+ + L-Methionine | cytosol | 2.1.1.10 | F4V11_RS07900 | -
S-adenosylhomocysteine nucleosidase | S-Adenosyl-L-homocysteine + H2O → Adenine + S-Ribosyl-L-homocysteine | cytosol | 3.2.2.9 | mtnN | -
S-ribosylhomocysteine cleavage enzyme | S-Ribosyl-L-homocysteine → 4,5-dihydroxy-2,3-pentanedione + L-Homocysteine | cytosol | 4.4.1.21 | F4V11_RS02825 | -
4,5-dihydroxy-2,3-pentanedione cyclization (spontaneous) | 4,5-dihydroxy-2,3-pentanedione → H2O + 4-hydroxy-5-methyl-3(2H)-furanone | cytosol | - | none (spontaneous) | -
Methionine synthase | 5-Methyltetrahydrofolate + L-Homocysteine → H+ + L-Methionine + 5,6,7,8-Tetrahydrofolate | cytosol | 2.1.1.13 | F4V11_RS08295 or (F4V11_RS07900 and metE) | -
Methionine adenosyltransferase | ATP + H2O + L-Methionine → S-Adenosyl-L-methionine + Phosphate + Diphosphate | cytosol | 2.5.1.6 | metK | -
Methionine oxidation (spontaneous) | Hydrogen peroxide + L-Methionine → H2O + L-Methionine Sulfoxide | cytosol | - | none (spontaneous) | -
L-methionine-S-oxide reductase | L-Methionine Sulfoxide + Reduced thioredoxin → H2O + L-Methionine + Oxidized thioredoxin | cytosol | 1.8.4.14 | msrB or msrA or (msrA and trxA) | -
Methionine oxidation 2 (spontaneous) | Hydrogen peroxide + L-Methionine → H2O + L-methionine-R-sulfoxide | cytosol | - | none (spontaneous) | -
L-methionine-R-sulfoxide reductase | L-methionine-R-sulfoxide + Reduced thioredoxin → H2O + L-Methionine + Oxidized thioredoxin | cytosol | 1.8.4.14 | msrB | -
Homoserine O-succinyltransferase | L-Homoserine + Succinyl-CoA → CoA + O-Succinyl-L-homoserine | cytosol | 2.3.1.46 | F4V11_RS04560 | -
O-succinylhomoserine lyase (L-cysteine) | L-Cysteine + O-Succinyl-L-homoserine → L-Cystathionine + H+ + Succinate | cytosol | 2.5.1.48 | F4V11_RS04035 | -
Cystathionine b-lyase | L-Cystathionine + H2O → L-Homocysteine + Ammonium + Pyruvate | cytosol | 4.4.1.8 | F4V11_RS00095 | -
O succinylhomoserine lyase  H2S | Hydrogen sulfide + O-Succinyl-L-homoserine → L-Homocysteine + Succinate | cytosol | 2.5.1.-, 2.5.1.48 | F4V11_RS00090 | -
O-succinylhomoserine lyase (H2S) | Hydrogen sulfide + O-Succinyl-L-homoserine → H+ + L-Homocysteine + Succinate | cytosol | 2.5.1.48 | F4V11_RS04035 | -
O succinylhomoserine lyase  elimination   reversible | H2O + O-Succinyl-L-homoserine → 2-Oxobutanoate + H+ + Ammonium + Succinate | cytosol | 4.2.99.9 | F4V11_RS00090 | -